Cardiolipin Biosynthesis CL(a-13:0/i-22:0/i-24:0/i-21:0) (SMP0048797, PW049705)

Organism: Homo sapiens
Category: Disease

Summary:
Cardiolipin (CL) is an important component of the inner mitochondrial membrane where it constitutes about 20% of the total lipid composition. It is essential for the optimal function of numerous enzymes that are involved in mitochondrial energy metabolism. (Wikipedia) Cardiolipin biosynthesis occurs mainly in the mitochondria, but there also exists an alternative synthesis route for CDP-diacylglycerol that takes place in the endoplasmic reticulum. This second route may supplement this pathway. All membrane-localized enzymes are coloured dark green in the image. First, dihydroxyacetone phosphate (or glycerone phosphate) from glycolysis is used by the cytosolic enzyme glycerol-3-phosphate dehydrogenase [NAD(+)] to synthesize sn-glycerol 3-phosphate. Second, the mitochondrial outer membrane enzyme glycerol-3-phosphate acyltransferase esterifies an acyl-group to the sn-1 position of sn-glycerol 3-phosphate to form 1-acyl-sn-glycerol 3-phosphate (lysophosphatidic acid or LPA). Third, the enzyme 1-acyl-sn-glycerol-3-phosphate acyltransferase converts LPA into phosphatidic acid (PA or 1,2-diacyl-sn-glycerol 3-phosphate) by esterifying an acyl-group to the sn-2 position of the glycerol backbone. PA is then transferred to the inner mitochondrial membrane to continue cardiolipin synthesis. Fourth, magnesium-dependent phosphatidate cytidylyltransferase catalyzes the conversion of PA into CDP-diacylglycerol. Fifth, CDP-diacylglycerol--glycerol-3-phosphate 3-phosphatidyltransferase synthesizes phosphatidylglycerophosphate (PGP). Sixth, phosphatidylglycerophosphatase and protein-tyrosine phosphatase dephosphorylates PGP to form phosphatidylglycerol (PG). Last, cardiolipin synthase catalyzes the synthesis of cardiolipin by transferring a phosphatidyl group from a second CDP-diacylglycerol to PG. It requires a divalent metal cation cofactor. Newly synthesized cardiolipins undergo remodeling, a process carried out by the enzyme tafazzin. A mutated tafazzin gene disrupts this post-synthetic remodeling and causes Barth syndrome (BTHS), an X-linked human disease (PMID: 16973164). BTHS patients seem to lack acyl specificity and consequently, many potential cardiolipin species can exist (PMID: 16226238).

Proteins:
Phosphatidate cytidylyltransferase 2 (CDS2, O95674); Cardiolipin synthase (CRLS1, Q9UJA2); CDP-diacylglycerol--glycerol-3-phosphate 3-phosphatidyltransferase, mitochondrial (PGS1, Q32NB8); Glycerol-3-phosphate acyltransferase 1, mitochondrial (GPAM, Q9HCL2); Glycerol-3-phosphate dehydrogenase [NAD(+)], cytoplasmic (GPD1, P21695); Phosphatidylglycerophosphatase and protein-tyrosine phosphatase 1 (PTPMT1, Q8WUK0); 1-acyl-sn-glycerol-3-phosphate acyltransferase epsilon (AGPAT5, Q9NUQ2)

Metabolites:
Anteisotridecanoyl-CoA; CDP-DG(a-13:0/i-22:0); CDP-DG(i-24:0/i-21:0); CL(a-13:0/i-22:0/i-24:0/i-21:0); Coenzyme A; Cytidine monophosphate; Cytidine triphosphate; Dihydroxyacetone phosphate; Glycerol 3-phosphate; Hydrogen Ion; Isodocosanoyl-CoA; LPA(a-13:0/0:0); NAD; NADH; PA(a-13:0/i-22:0); PG(a-13:0/i-22:0); PGP(a-13:0/i-22:0); Phosphate; Pyrophosphate; Water

Steps:
1. NADH + Dihydroxyacetone phosphate + Hydrogen Ion => NAD + Glycerol 3-phosphate; catalysed by Glycerol-3-phosphate dehydrogenase [NAD(+)], cytoplasmic (GPD1)
2. Anteisotridecanoyl-CoA + Glycerol 3-phosphate => Coenzyme A + LPA(a-13:0/0:0); catalysed by Glycerol-3-phosphate acyltransferase 1, mitochondrial (GPAM)
3. LPA(a-13:0/0:0) + Isodocosanoyl-CoA => Coenzyme A + PA(a-13:0/i-22:0); catalysed by 1-acyl-sn-glycerol-3-phosphate acyltransferase epsilon (AGPAT5)
4. Cytidine triphosphate + PA(a-13:0/i-22:0) => CDP-DG(a-13:0/i-22:0) + Pyrophosphate; catalysed by Phosphatidate cytidylyltransferase 2 (CDS2); EC 2.7.7.41
5. CDP-DG(a-13:0/i-22:0) + Glycerol 3-phosphate => PGP(a-13:0/i-22:0) + Cytidine monophosphate; catalysed by CDP-diacylglycerol--glycerol-3-phosphate 3-phosphatidyltransferase, mitochondrial (PGS1); EC 2.7.8.5
6. PGP(a-13:0/i-22:0) + Water => PG(a-13:0/i-22:0) + Phosphate; catalysed by Phosphatidylglycerophosphatase and protein-tyrosine phosphatase 1 (PTPMT1)
7. CDP-DG(i-24:0/i-21:0) + PG(a-13:0/i-22:0) => Cytidine monophosphate + CL(a-13:0/i-22:0/i-24:0/i-21:0); catalysed by Cardiolipin synthase (CRLS1)

Linked pathways:
Glycolysis via Dihydroxyacetone phosphate

References:
PMID 16678169, PMID 21173190, PMID 22409430, PMID 18238778, PMID 16460752, PMID 24549054, PMID 7772607, PMID 14702039, PMID 17974005